One subsystem of Path2Models BMID000000141738, a genome-scale metabolic model of Xanthomonas axonopodis pv. citri (strain 306): 2 reactions and 1 gene.
The model assigns no subsystems; reactions are grouped by the KEGG pathway of their KEGG reaction, so a group may be only a fragment of its pathway. Arrows are two-way because the pipeline did not curate directions.

1. Testosterone:NADP+ 17-oxidoreductase, EC 1.1.1.239, 1.1.1.51, 1.1.1.62, 1.1.1.63, 1.1.1.64
   H(+) + androstenedione + NADPH <=> testosterone + NADP(+)  (intracellular)
   Genes: MetaCyc_GH55_353_MONOMER

2. Androsterone:NADP+ oxidoreductase, EC 1.1.1.209, 1.1.1.213, 1.1.1.50
   H(+) + 5alpha-androstane-3,17-dione + NADPH <=> NADP(+) + androsterone  (intracellular)
   Genes: MetaCyc_GH55_353_MONOMER

Subsystem: Steroid hormone biosynthesis